One subsystem of SRR9206214.asm1 (Gibbons-Lab/2021_microbiome_course_data), a genome-scale metabolic model of an organism or community that the file does not name: 20 reactions and 8 genes.
The model file names no subsystems; reactions are grouped by the subsystem or pathway that their identifiers have in BiGG, VMH, KEGG or MetaCyc, so a group may be only a fragment of its pathway.

1. DATP:cytidine 5'-phosphotransferase, EC 2.7.1.48
   Cytidine + DATP => CMP + DADP + H+  (cytosol)
   Genes: k141_47_47

2. DATP:uridine 5'-phosphotransferase, EC 2.7.1.48
   DATP + Uridine => DADP + H+ + UMP  (cytosol)
   Genes: k141_47_47

3. DCMP deaminase, EC 3.5.4.12
   DCMP + H2O + H+ => DUMP + Ammonium  (cytosol)
   Genes: k141_59_29 or k141_62_211

4. DGTP:cytidine 5'-phosphotransferase, EC 2.7.1.48
   Cytidine + DGTP => CMP + DGDP + H+  (cytosol)
   Genes: k141_47_47

5. DGTP:uridine 5'-phosphotransferase, EC 2.7.1.48
   DGTP + Uridine => DGDP + H+ + UMP  (cytosol)
   Genes: k141_47_47

6. Dihydropyrimidinase, EC 3.5.2.2
   5,6-dihydrouracil + H2O => N-Carbamoyl-beta-alanine + H+  (cytosol)
   Genes: k141_62_249

7. Beta-ureidopropionase, EC 3.5.1.6
   N-Carbamoyl-beta-alanine + H2O + 2 H+ => Beta-Alanine + CO2 + Ammonium  (cytosol)
   Genes: k141_46_332

8. DTTP:cytidine 5'-phosphotransferase, EC 2.7.1.48
   Cytidine + DTTP => CMP + DTDP + H+  (cytosol)
   Genes: k141_47_47

9. DTTP:uridine 5'-phosphotransferase, EC 2.7.1.48
   DTTP + Uridine => DTDP + H+ + UMP  (cytosol)
   Genes: k141_47_47

10. RNTR3_2
   CTP + Reduced FMN => DCTP + FMN C17H19N4O9P + H2O  (cytosol)
   Genes: k141_48_42

11. DCTP:cytidine 5'-phosphotransferase, EC 2.7.1.48
   Cytidine + DCTP => CMP + DCDP + H+  (cytosol)
   Genes: k141_47_47

12. DCTP:uridine 5'-phosphotransferase, EC 2.7.1.48
   DCTP + Uridine => DCDP + H+ + UMP  (cytosol)
   Genes: k141_47_47

13. RNTR4_2
   Reduced FMN + UTP => DUTP + FMN C17H19N4O9P + H2O  (cytosol)
   Genes: k141_48_42

14. DUTP:cytidine 5'-phosphotransferase, EC 2.7.1.48
   Cytidine + DUTP <=> CMP + DUDP + H+  (cytosol)
   Genes: k141_47_47

15. DUTP:uridine 5'-phosphotransferase, EC 2.7.1.48
   DUTP + Uridine => DUDP + H+ + UMP  (cytosol)
   Genes: k141_47_47

16. UTP:cytidine 5'-phosphotransferase, EC 2.7.1.48
   Cytidine + UTP => CMP + H+ + UDP  (cytosol)
   Genes: k141_47_47

17. UTP:uridine 5'-phosphotransferase, EC 2.7.1.48
   Uridine + UTP => H+ + UDP + UMP  (cytosol)
   Genes: k141_47_47

18. ITP:cytidine 5'-phosphotransferase, EC 2.7.1.48
   Cytidine + ITP => CMP + H+ + IDP  (cytosol)
   Genes: k141_47_47 or k141_84_301

19. Pyruvate kinase(5), EC 2.7.1.40
   H+ + IDP + Phosphoenolpyruvate => ITP + Pyruvate  (cytosol)
   Genes: k141_22_21

20. Uridine kinase (ITP:Uridine), EC 2.7.1.48
   ITP + Uridine => H+ + IDP + UMP  (cytosol)
   Genes: k141_47_47 or k141_84_301

Subsystem: Pyrimidine metabolism